A KEGG organism pathway
Organism: Wolbachia endosymbiont of Diaphorina citri (Prokaryotes > Bacteria > Alphaproteobacteria > Wolbachia)
The steps and any description are KEGG's general ones. This genome's genes are matched to them by orthology.
Only part of this genome's gene assignments is listed here.

Reaction sequence 1 (genes listed for only part of it):
Step 1: Acetyl-[acyl-carrier protein] + Malonyl-[acyl-carrier protein] => Acetoacetyl-[acp]. Acetyl-[acyl-carrier protein] + Malonyl-[acyl-carrier protein] <=> Acetoacetyl-[acp] + CO2 + Acyl-carrier protein (R04355, EC 2.3.1.179). Catalysed by 3-oxoacyl-[acyl-carrier-protein] synthase II: fabF (FK497_03750).
Step 2: Acetoacetyl-[acp] => (3R)-3-Hydroxybutanoyl-[acyl-carrier protein]. (3R)-3-Hydroxybutanoyl-[acyl-carrier protein] + NADP+ <=> Acetoacetyl-[acp] + NADPH + H+ (R04533, EC 1.1.1.100). Catalysed by 3-oxoacyl-[acyl-carrier protein] reductase: fabG (FK497_01450).
Step 3: (3R)-3-Hydroxybutanoyl-[acyl-carrier protein] => But-2-enoyl-[acyl-carrier protein]. (3R)-3-Hydroxybutanoyl-[acyl-carrier protein] <=> But-2-enoyl-[acyl-carrier protein] + H2O (R04428, EC 4.2.1.59). Catalysed by 3-hydroxyacyl-[acyl-carrier-protein] dehydratase: fabZ (FK497_02270).
Step 4: But-2-enoyl-[acyl-carrier protein] => Butyryl-[acp]. Reaction R04429 or R04430.
Step 5: Butyryl-[acp] + Malonyl-[acyl-carrier protein] => 3-Oxohexanoyl-[acp]. Butyryl-[acp] + Malonyl-[acyl-carrier protein] <=> 3-Oxohexanoyl-[acp] + CO2 + Acyl-carrier protein (R04952, EC 2.3.1.179). Catalysed by 3-oxoacyl-[acyl-carrier-protein] synthase II: fabF.
Step 6: 3-Oxohexanoyl-[acp] => (3R)-3-Hydroxyhexanoyl-[acyl-carrier protein]. (3R)-3-Hydroxyhexanoyl-[acyl-carrier protein] + NADP+ <=> 3-Oxohexanoyl-[acp] + NADPH + H+ (R04953, EC 1.1.1.100). Catalysed by 3-oxoacyl-[acyl-carrier protein] reductase: fabG.
Step 7: (3R)-3-Hydroxyhexanoyl-[acyl-carrier protein] => trans-Hex-2-enoyl-[acp]. (3R)-3-Hydroxyhexanoyl-[acyl-carrier protein] <=> trans-Hex-2-enoyl-[acp] + H2O (R04954, EC 4.2.1.59). Catalysed by 3-hydroxyacyl-[acyl-carrier-protein] dehydratase: fabZ.
Step 8: trans-Hex-2-enoyl-[acp] => Hexanoyl-[acp]. Reaction R04955 or R04956.
Step 9: Hexanoyl-[acp] + Malonyl-[acyl-carrier protein] => 3-Oxooctanoyl-[acp]. Hexanoyl-[acp] + Malonyl-[acyl-carrier protein] <=> 3-Oxooctanoyl-[acp] + CO2 + Acyl-carrier protein (R04957, EC 2.3.1.179). Catalysed by 3-oxoacyl-[acyl-carrier-protein] synthase II: fabF.
Step 10: 3-Oxooctanoyl-[acp] => (3R)-3-Hydroxyoctanoyl-[acyl-carrier protein]. (3R)-3-Hydroxyoctanoyl-[acyl-carrier protein] + NADP+ <=> 3-Oxooctanoyl-[acp] + NADPH + H+ (R04536, EC 1.1.1.100). Catalysed by 3-oxoacyl-[acyl-carrier protein] reductase: fabG.
Step 11: (3R)-3-Hydroxyoctanoyl-[acyl-carrier protein] => trans-Oct-2-enoyl-[acp]. (3R)-3-Hydroxyoctanoyl-[acyl-carrier protein] <=> trans-Oct-2-enoyl-[acp] + H2O (R04537, EC 4.2.1.59). Catalysed by 3-hydroxyacyl-[acyl-carrier-protein] dehydratase: fabZ.
Step 12: trans-Oct-2-enoyl-[acp] => Octanoyl-[acp]. Reaction R04958 or R04959.
Step 13: Octanoyl-[acp] + Malonyl-[acyl-carrier protein] => 3-Oxodecanoyl-[acp]. Octanoyl-[acp] + Malonyl-[acyl-carrier protein] <=> 3-Oxodecanoyl-[acp] + CO2 + Acyl-carrier protein (R04960, EC 2.3.1.179). Catalysed by 3-oxoacyl-[acyl-carrier-protein] synthase II: fabF.
Step 14: 3-Oxodecanoyl-[acp] => (3R)-3-Hydroxydecanoyl-[acyl-carrier protein]. (3R)-3-Hydroxydecanoyl-[acyl-carrier protein] + NADP+ <=> 3-Oxodecanoyl-[acp] + NADPH (R04534, EC 1.1.1.100). Catalysed by 3-oxoacyl-[acyl-carrier protein] reductase: fabG.
Step 15: (3R)-3-Hydroxydecanoyl-[acyl-carrier protein] => trans-Dec-2-enoyl-[acp]. (3R)-3-Hydroxydecanoyl-[acyl-carrier protein] <=> trans-Dec-2-enoyl-[acp] + H2O (R04535, EC 4.2.1.59). Catalysed by 3-hydroxyacyl-[acyl-carrier-protein] dehydratase: fabZ.
Step 16: trans-Dec-2-enoyl-[acp] => Decanoyl-[acp]. Reaction R04961 or R04962.
Step 17: Decanoyl-[acp] + Malonyl-[acyl-carrier protein] => 3-Oxododecanoyl-[acp]. Decanoyl-[acp] + Malonyl-[acyl-carrier protein] <=> 3-Oxododecanoyl-[acp] + CO2 + Acyl-carrier protein (R04963, EC 2.3.1.179). Catalysed by 3-oxoacyl-[acyl-carrier-protein] synthase II: fabF.
Step 18: 3-Oxododecanoyl-[acp] => (3R)-3-Hydroxydodecanoyl-[acyl-carrier protein]. (3R)-3-Hydroxydodecanoyl-[acyl-carrier protein] + NADP+ <=> 3-Oxododecanoyl-[acp] + NADPH + H+ (R04964, EC 1.1.1.100). Catalysed by 3-oxoacyl-[acyl-carrier protein] reductase: fabG.
Step 19: (3R)-3-Hydroxydodecanoyl-[acyl-carrier protein] => trans-Dodec-2-enoyl-[acp]. (3R)-3-Hydroxydodecanoyl-[acyl-carrier protein] <=> trans-Dodec-2-enoyl-[acp] + H2O (R04965, EC 4.2.1.59). Catalysed by 3-hydroxyacyl-[acyl-carrier-protein] dehydratase: fabZ.
Step 20: trans-Dodec-2-enoyl-[acp] => Dodecanoyl-[acyl-carrier protein]. Reaction R04724 or R04725.
Step 21: Dodecanoyl-[acyl-carrier protein] + Malonyl-[acyl-carrier protein] => 3-Oxotetradecanoyl-[acp]. Dodecanoyl-[acyl-carrier protein] + Malonyl-[acyl-carrier protein] <=> 3-Oxotetradecanoyl-[acp] + CO2 + Acyl-carrier protein (R04726, EC 2.3.1.179). Catalysed by 3-oxoacyl-[acyl-carrier-protein] synthase II: fabF.
Step 22: 3-Oxotetradecanoyl-[acp] => (3R)-3-Hydroxytetradecanoyl-[acyl-carrier protein]. (3R)-3-Hydroxytetradecanoyl-[acyl-carrier protein] + NADP+ <=> 3-Oxotetradecanoyl-[acp] + NADPH + H+ (R04566, EC 1.1.1.100). Catalysed by 3-oxoacyl-[acyl-carrier protein] reductase: fabG.
Step 23: (3R)-3-Hydroxytetradecanoyl-[acyl-carrier protein] => trans-Tetradec-2-enoyl-[acp]. (3R)-3-Hydroxytetradecanoyl-[acyl-carrier protein] <=> trans-Tetradec-2-enoyl-[acp] + H2O (R04568, EC 4.2.1.59). Catalysed by 3-hydroxyacyl-[acyl-carrier-protein] dehydratase: fabZ.
Step 24: trans-Tetradec-2-enoyl-[acp] => Tetradecanoyl-[acp]. Reaction R04966 or R04967.
Step 25: Tetradecanoyl-[acp] + Malonyl-[acyl-carrier protein] => 3-Oxohexadecanoyl-[acp]. Tetradecanoyl-[acp] + Malonyl-[acyl-carrier protein] <=> 3-Oxohexadecanoyl-[acp] + CO2 + Acyl-carrier protein (R04968, EC 2.3.1.179). Catalysed by 3-oxoacyl-[acyl-carrier-protein] synthase II: fabF.
Step 26: 3-Oxohexadecanoyl-[acp] => (3R)-3-Hydroxypalmitoyl-[acyl-carrier protein]. (3R)-3-Hydroxypalmitoyl-[acyl-carrier protein] + NADP+ <=> 3-Oxohexadecanoyl-[acp] + NADPH + H+ (R04543, EC 1.1.1.100). Catalysed by 3-oxoacyl-[acyl-carrier protein] reductase: fabG.
Step 27: (3R)-3-Hydroxypalmitoyl-[acyl-carrier protein] => trans-Hexadec-2-enoyl-[acp]. (3R)-3-Hydroxypalmitoyl-[acyl-carrier protein] <=> trans-Hexadec-2-enoyl-[acp] + H2O (R04544, EC 4.2.1.59). Catalysed by 3-hydroxyacyl-[acyl-carrier-protein] dehydratase: fabZ.
Step 28: trans-Hexadec-2-enoyl-[acp] => Hexadecanoyl-[acp]. Reaction R04969 or R04970.

Further reactions:
* Malonyl-CoA => Malonyl-[acyl-carrier protein]. Malonyl-CoA + Acyl-carrier protein <=> CoA + Malonyl-[acyl-carrier protein] (R01626, EC 2.3.1.39). Catalysed by [acyl-carrier-protein] S-malonyltransferase: fabD (FK497_04900).
* Hexadecanoyl-[acp] => 3-Oxostearoyl-[acp]. Hexadecanoyl-[acp] + Malonyl-[acyl-carrier protein] <=> 3-Oxostearoyl-[acp] + Acyl-carrier protein + CO2 (R07762, EC 2.3.1.179). Catalysed by 3-oxoacyl-[acyl-carrier-protein] synthase II: fabF.
* 3-Oxostearoyl-[acp] => (3R)-3-Hydroxyoctadecanoyl-[acyl-carrier protein]. 3-Oxostearoyl-[acp] + NADPH + H+ <=> (3R)-3-Hydroxyoctadecanoyl-[acyl-carrier protein] + NADP+ (R07763, EC 1.1.1.100). Catalysed by 3-oxoacyl-[acyl-carrier protein] reductase: fabG.
* (3R)-3-Hydroxyoctadecanoyl-[acyl-carrier protein] => (2E)-Octadecenoyl-[acp]. (3R)-3-Hydroxyoctadecanoyl-[acyl-carrier protein] <=> (2E)-Octadecenoyl-[acp] + H2O (R07764, EC 2.3.1.-, 4.2.1.-). Catalysed by 3-hydroxyacyl-[acyl-carrier-protein] dehydratase: fabZ.

The pathway described above: Fatty acid metabolism - Wolbachia endosymbiont of Diaphorina citri
KEGG pathway wenc01212
Class: Pathway map

Modules complete in this genome:
* Fatty acid biosynthesis, elongation (M00083)
